Xylene degradation in Mycobacterium kyorinense
Subsystem of 487514.18 (emmamglass/ProbioticsAndWomensHealth), a genome-scale metabolic model of Mycobacterium kyorinense. It holds 7 reactions and 5 genes.
The model file names no subsystems; reactions are grouped by the subsystem or pathway that their identifiers have in BiGG, VMH, KEGG or MetaCyc, so a group may be only a fragment of its pathway.
Identifiers like bge:BC1002_5951 are KEGG genes, often of other species, which seem to stand in for this genome's matching genes.

1. rxn03603, EC 1.14.12.-
   Toluate + NADPH + O2 + H+ -> 4-Methylcyclohexa-3,5-diene-1,2-cis-diol-1-carboxylic acid + NADP  (cytosol)
   Genes: bge:BC1002_5951

2. rxn03728, EC 1.14.12.-
   o-Toluate + NADH + O2 + H+ -> 1,2-Dihydroxy-6-methylcyclohexa-3,5-dienecarboxylate + NAD  (cytosol)
   Genes: bge:BC1002_5951

3. benzoate 1,2-dioxygenase, EC 1.14.12.-
   NADH + O2 + H+ + Toluate -> 4-Methylcyclohexa-3,5-diene-1,2-cis-diol-1-carboxylic acid + NAD  (cytosol)
   Genes: bge:BC1002_5951

4. benzoate 1,2-dioxygenase, EC 1.14.12.-
   m-toluate + NADH + O2 + H+ -> 1,2-Dihydroxy-3-methylcyclohexa-3,5-dienecarboxylate + NAD  (cytosol)
   Genes: bge:BC1002_5951

5. 4-Methylcatechol:oxygen 2,3-oxidoreductase(decyclizing), EC 1.13.11.2
   4-Methylcatechol + O2 -> 2-Hydroxy-5-methyl-cis,cis-muconic semialdehyde + H+  (cytosol)
   Genes: reu:Reut_B5807 or pkd:F8A10_00940

6. 2-Hydroxy-5-methyl-cis,cis-muconic-semialdehyde formylhydrolase, EC 3.7.1.9
   2-Hydroxy-5-methyl-cis,cis-muconic semialdehyde + H2O -> Formate + 2-Hydroxy-cis-hex-2,4-dienoate + H+  (cytosol)
   Genes: mia:OCU_07410 or fla:SY85_23985

7. 3-Methylcatechol:oxygen 2,3-oxidoreductase(decyclizing), EC 1.13.11.2
   3-Methylcatechol + O2 -> 2-Hydroxy-6-oxo-hept-2,4-dienoate + H+  (cytosol)
   Genes: reu:Reut_B5807 or pkd:F8A10_00940

Genes: mia:OCU_07410, fla:SY85_23985, bge:BC1002_5951, reu:Reut_B5807, pkd:F8A10_00940